CG (cumbof/muODE), a genome-scale metabolic model of an organism or community that the file does not name: subsystems with one or two reactions (part 3 of 3)

chondroitin sulfate degradation I (bacterial)
1. 4-Deoxy-beta-D-gluc-4-enuronosyl-(1,3)-N-acetyl-D-galactosamine-6-sulfate 6-sulfohydrolase (rxn02512_c0), EC 3.1.6.10
   H2O + 4-Deoxy-beta-D-gluc-4-enuronosyl-(1,3)-N-acetyl-D-galactosamine 6-sulfate => H+ + Sulfate + 4-Deoxy-beta-D-gluc-4-enuronosyl-(1,3)-N-acetyl-D-galactosamine  (cytosol)
   Genes: CP102272_1_3353

4-nitrotoluene degradation II
1. 2-Aminomuconate semialdehyde:NAD+ 6-oxidoreductase (rxn02744_c0), EC 1.2.1.32
   H2O + NAD + 2-Aminomuconate semialdehyde <=> 3 H+ + NADH + o-Aminomuconate  (cytosol)
   Genes: CP102272_1_873
2. 2-hydroxy-5-methyl-cis,cis-muconic semialdehyde:NAD+ 6-oxidoreductase (rxn03654_c0), EC 1.2.1.32
   H2O + NAD + 2-Hydroxy-5-methyl-cis,cis-muconic semialdehyde <=> 2 H+ + NADH + 2-Hydroxy-5-methyl-cis,cis-muconate  (cytosol)
   Genes: CP102272_1_873

4-chloronitrobenzene degradation
1. 2-Aminomuconate semialdehyde:NAD+ 6-oxidoreductase (rxn02744_c0), EC 1.2.1.32
   H2O + NAD + 2-Aminomuconate semialdehyde <=> 3 H+ + NADH + o-Aminomuconate  (cytosol)
   Genes: CP102272_1_873
2. 2-hydroxy-5-methyl-cis,cis-muconic semialdehyde:NAD+ 6-oxidoreductase (rxn03654_c0), EC 1.2.1.32
   H2O + NAD + 2-Hydroxy-5-methyl-cis,cis-muconic semialdehyde <=> 2 H+ + NADH + 2-Hydroxy-5-methyl-cis,cis-muconate  (cytosol)
   Genes: CP102272_1_873

2-amino-3-carboxymuconate semialdehyde degradation to 2-hydroxypentadienoate
1. 2-Aminomuconate semialdehyde:NAD+ 6-oxidoreductase (rxn02744_c0), EC 1.2.1.32
   H2O + NAD + 2-Aminomuconate semialdehyde <=> 3 H+ + NADH + o-Aminomuconate  (cytosol)
   Genes: CP102272_1_873
2. 2-hydroxy-5-methyl-cis,cis-muconic semialdehyde:NAD+ 6-oxidoreductase (rxn03654_c0), EC 1.2.1.32
   H2O + NAD + 2-Hydroxy-5-methyl-cis,cis-muconic semialdehyde <=> 2 H+ + NADH + 2-Hydroxy-5-methyl-cis,cis-muconate  (cytosol)
   Genes: CP102272_1_873

2-aminophenol degradation
1. 2-Aminomuconate semialdehyde:NAD+ 6-oxidoreductase (rxn02744_c0), EC 1.2.1.32
   H2O + NAD + 2-Aminomuconate semialdehyde <=> 3 H+ + NADH + o-Aminomuconate  (cytosol)
   Genes: CP102272_1_873
2. 2-hydroxy-5-methyl-cis,cis-muconic semialdehyde:NAD+ 6-oxidoreductase (rxn03654_c0), EC 1.2.1.32
   H2O + NAD + 2-Hydroxy-5-methyl-cis,cis-muconic semialdehyde <=> 2 H+ + NADH + 2-Hydroxy-5-methyl-cis,cis-muconate  (cytosol)
   Genes: CP102272_1_873

limonene degradation III (to perillate)
1. Perillyl-alcohol:NAD+ oxidoreductase (rxn02772_c0), EC 1.1.1.144
   NAD + Perillyl alcohol <=> H+ + NADH + Perillaldehyde  (cytosol)
   Genes: CP102272_1_874

adenosylcobalamin biosynthesis from adenosylcobinamide-GDP I
1. Nicotinate-nucleotide:dimethylbenzimidazole phospho-D-ribosyltransferase (rxn02897_c0), EC 2.4.2.21
   Nicotinate ribonucleotide + Dimethylbenzimidazole <=> H+ + Niacin + alpha-Ribazole 5'-phosphate  (cytosol)
   Genes: CP102272_1_2739
2. Nicotinate-nucleotide 5-hydroxybenzimidazole phosphoribosyltransferase (rxn10582_c0), EC 2.4.2.21
   Nicotinate ribonucleotide + 5-hydroxybenzimidazole => H+ + Niacin + N1-(5-Phospho-alpha-D-ribosyl)-5-hydroxybenzimidazole  (cytosol)
   Genes: CP102272_1_2739

adeninyl adenosylcobamide biosynthesis from adenosylcobinamide-GDP
1. Nicotinate-nucleotide:dimethylbenzimidazole phospho-D-ribosyltransferase (rxn02897_c0), EC 2.4.2.21
   Nicotinate ribonucleotide + Dimethylbenzimidazole <=> H+ + Niacin + alpha-Ribazole 5'-phosphate  (cytosol)
   Genes: CP102272_1_2739
2. Nicotinate-nucleotide 5-hydroxybenzimidazole phosphoribosyltransferase (rxn10582_c0), EC 2.4.2.21
   Nicotinate ribonucleotide + 5-hydroxybenzimidazole => H+ + Niacin + N1-(5-Phospho-alpha-D-ribosyl)-5-hydroxybenzimidazole  (cytosol)
   Genes: CP102272_1_2739

2-methyladeninyl adenosylcobamide biosynthesis from adenosylcobinamide-GDP
1. Nicotinate-nucleotide:dimethylbenzimidazole phospho-D-ribosyltransferase (rxn02897_c0), EC 2.4.2.21
   Nicotinate ribonucleotide + Dimethylbenzimidazole <=> H+ + Niacin + alpha-Ribazole 5'-phosphate  (cytosol)
   Genes: CP102272_1_2739
2. Nicotinate-nucleotide 5-hydroxybenzimidazole phosphoribosyltransferase (rxn10582_c0), EC 2.4.2.21
   Nicotinate ribonucleotide + 5-hydroxybenzimidazole => H+ + Niacin + N1-(5-Phospho-alpha-D-ribosyl)-5-hydroxybenzimidazole  (cytosol)
   Genes: CP102272_1_2739

5-methoxy-6-methylbenzimidazolyl adenosylcobamide biosynthesis from adenosylcobinamide-GDP
1. Nicotinate-nucleotide:dimethylbenzimidazole phospho-D-ribosyltransferase (rxn02897_c0), EC 2.4.2.21
   Nicotinate ribonucleotide + Dimethylbenzimidazole <=> H+ + Niacin + alpha-Ribazole 5'-phosphate  (cytosol)
   Genes: CP102272_1_2739
2. Nicotinate-nucleotide 5-hydroxybenzimidazole phosphoribosyltransferase (rxn10582_c0), EC 2.4.2.21
   Nicotinate ribonucleotide + 5-hydroxybenzimidazole => H+ + Niacin + N1-(5-Phospho-alpha-D-ribosyl)-5-hydroxybenzimidazole  (cytosol)
   Genes: CP102272_1_2739

5-methoxybenzimidazolyl adenosylcobamide biosynthesis from adenosylcobinamide-GDP
1. Nicotinate-nucleotide:dimethylbenzimidazole phospho-D-ribosyltransferase (rxn02897_c0), EC 2.4.2.21
   Nicotinate ribonucleotide + Dimethylbenzimidazole <=> H+ + Niacin + alpha-Ribazole 5'-phosphate  (cytosol)
   Genes: CP102272_1_2739
2. Nicotinate-nucleotide 5-hydroxybenzimidazole phosphoribosyltransferase (rxn10582_c0), EC 2.4.2.21
   Nicotinate ribonucleotide + 5-hydroxybenzimidazole => H+ + Niacin + N1-(5-Phospho-alpha-D-ribosyl)-5-hydroxybenzimidazole  (cytosol)
   Genes: CP102272_1_2739

5-methylbenzimidazolyl adenosylcobamide biosynthesis from adenosylcobinamide-GDP
1. Nicotinate-nucleotide:dimethylbenzimidazole phospho-D-ribosyltransferase (rxn02897_c0), EC 2.4.2.21
   Nicotinate ribonucleotide + Dimethylbenzimidazole <=> H+ + Niacin + alpha-Ribazole 5'-phosphate  (cytosol)
   Genes: CP102272_1_2739
2. Nicotinate-nucleotide 5-hydroxybenzimidazole phosphoribosyltransferase (rxn10582_c0), EC 2.4.2.21
   Nicotinate ribonucleotide + 5-hydroxybenzimidazole => H+ + Niacin + N1-(5-Phospho-alpha-D-ribosyl)-5-hydroxybenzimidazole  (cytosol)
   Genes: CP102272_1_2739

5-hydroxybenzimidazolyl adenosylcobamide biosynthesis from adenosylcobinamide-GDP
1. Nicotinate-nucleotide:dimethylbenzimidazole phospho-D-ribosyltransferase (rxn02897_c0), EC 2.4.2.21
   Nicotinate ribonucleotide + Dimethylbenzimidazole <=> H+ + Niacin + alpha-Ribazole 5'-phosphate  (cytosol)
   Genes: CP102272_1_2739
2. Nicotinate-nucleotide 5-hydroxybenzimidazole phosphoribosyltransferase (rxn10582_c0), EC 2.4.2.21
   Nicotinate ribonucleotide + 5-hydroxybenzimidazole => H+ + Niacin + N1-(5-Phospho-alpha-D-ribosyl)-5-hydroxybenzimidazole  (cytosol)
   Genes: CP102272_1_2739

benzimidazolyl adenosylcobamide biosynthesis from adenosylcobinamide-GDP
1. Nicotinate-nucleotide:dimethylbenzimidazole phospho-D-ribosyltransferase (rxn02897_c0), EC 2.4.2.21
   Nicotinate ribonucleotide + Dimethylbenzimidazole <=> H+ + Niacin + alpha-Ribazole 5'-phosphate  (cytosol)
   Genes: CP102272_1_2739
2. Nicotinate-nucleotide 5-hydroxybenzimidazole phosphoribosyltransferase (rxn10582_c0), EC 2.4.2.21
   Nicotinate ribonucleotide + 5-hydroxybenzimidazole => H+ + Niacin + N1-(5-Phospho-alpha-D-ribosyl)-5-hydroxybenzimidazole  (cytosol)
   Genes: CP102272_1_2739

2-aminoethylphosphonate degradation II
1. (2-Aminoethyl)phosphonate:pyruvate aminotransferase (rxn02900_c0), EC 2.6.1.37
   Pyruvate + Ciliatine <=> L-Alanine + Phosphonoacetaldehyde  (cytosol)
   Genes: CP102272_1_4069

2-aminoethylphosphonate biosynthesis
1. (2-Aminoethyl)phosphonate:pyruvate aminotransferase (rxn02900_c0), EC 2.6.1.37
   Pyruvate + Ciliatine <=> L-Alanine + Phosphonoacetaldehyde  (cytosol)
   Genes: CP102272_1_4069

L-serine biosynthesis I
1. 3-Phosphoserine:2-oxoglutarate aminotransferase (rxn02914_c0), EC 2.6.1.52
   2-Oxoglutarate + phosphoserine <=> L-Glutamate + 3-Phosphonooxypyruvate  (cytosol)
   Genes: CP102272_1_4574
2. O-Phospho-4-hydroxy-L-threonine:2-oxoglutarate aminotransferase (rxn03445_c0), EC 2.6.1.52
   2-Oxoglutarate + 4-(Phosphonooxy)-threonine <=> L-Glutamate + 2-Oxo-3-hydroxy-4-phosphobutanoate  (cytosol)
   Genes: CP102272_1_4574

L-arginine degradation II (AST pathway)
1. N2-succinyl-L-ornithine:2-oxoglutarate 5-aminotransferase (rxn02944_c0), EC 2.6.1.81
   2-Oxoglutarate + N2-Succinyl-L-ornithine <=> L-Glutamate + N-Succinyl-L-glutamate 5-semialdehyde  (cytosol)
   Genes: CP102272_1_1570

4-amino-2-methyl-5-diphosphomethylpyrimidine biosynthesis
1. ATP:4-amino-2-methyl-5-phosphomethylpyrimidine phosphotransferase (rxn03108_c0), EC 2.7.4.7
   H+ + ATP + 4-Amino-5-phosphomethyl-2-methylpyrimidine <=> ADP + 4-Amino-2-methyl-5-diphosphomethylpyrimidine  (cytosol)
   Genes: CP102272_1_4325

lactose degradation II
1. 3-Ketolactose galactohydrolase (rxn03273_c0), EC 3.2.1.23
   H2O + 3-Ketolactose => beta-D-Glucose + 3-Keto-beta-D-galactose  (cytosol)
   Genes: CP102272_1_1178 or CP102272_1_1179 or CP102272_1_1180 or CP102272_1_1190 or CP102272_1_1933 or CP102272_1_1962 or CP102272_1_2055 or CP102272_1_2269 or CP102272_1_2270 or CP102272_1_3055 or CP102272_1_4557 or CP102272_1_4619 or CP102272_1_4776

ubiquinol-8 biosynthesis (prokaryotic)
1. 3-octaprenyl-4-hydroxybenzoate carboxy-lyase (rxn03393_c0), EC 4.1.1.98
   H+ + 3-Octaprenyl-4-hydroxybenzoate => CO2 + 2-Octaprenylphenol  (cytosol)
   Genes: CP102272_1_1342

(5R)-carbapenem carboxylate biosynthesis
1. L-erythro-4-Hydroxyglutamate:NAD+ oxidoreductase (rxn03424_c0), EC 1.2.1.88
   2 H+ + NADH + 4-Hydroxy-L-glutamate <=> H2O + NAD + L-4-Hydroxyglutamatesemialdehyde  (cytosol)
   Genes: CP102272_1_873
2. proline oxidase (rxn13741_c0), EC 1.5.1.2
   L-Proline + Ubiquinone-8 => H+ + 1-Pyrroline-5-carboxylate + Ubiquinol-8  (cytosol)
   Genes: CP102272_1_2038 or CP102272_1_4700

proline to cytochrome bo oxidase electron transfer
1. L-erythro-4-Hydroxyglutamate:NAD+ oxidoreductase (rxn03424_c0), EC 1.2.1.88
   2 H+ + NADH + 4-Hydroxy-L-glutamate <=> H2O + NAD + L-4-Hydroxyglutamatesemialdehyde  (cytosol)
   Genes: CP102272_1_873
2. proline oxidase (rxn13741_c0), EC 1.5.1.2
   L-Proline + Ubiquinone-8 => H+ + 1-Pyrroline-5-carboxylate + Ubiquinol-8  (cytosol)
   Genes: CP102272_1_2038 or CP102272_1_4700

nylon-6 oligomer degradation
1. 6-Oxohexanoate:NADP oxidoreductase (rxn03455_c0), EC 1.2.1.63
   H2O + NADP + 6-Oxohexanoate <=> 2 H+ + NADPH + Adipate  (cytosol)
   Genes: CP102272_1_873

4-toluenesulfonate degradation I
1. 4-(hydroxymethyl)benzenesulfonate:NAD+ oxidoreductase (rxn03583_c0), EC 1.1.1.257
   NAD + 4-Sulfobenzyl alcohol <=> H+ + NADH + 4-Sulfobenzaldehyde  (cytosol)
   Genes: CP102272_1_873
2. 4-formylbenzenesulfonate:NAD+ oxidoreductase (rxn03584_c0), EC 1.2.1.62
   H2O + NAD + 4-Sulfobenzaldehyde <=> 2 H+ + NADH + 4-Sulfobenzoate  (cytosol)
   Genes: CP102272_1_873

formaldehyde oxidation V (bacillithiol-dependent)
1. formaldehyde:NAD+ oxidoreductase (mycothiol-formylating) (rxn03618_c0), EC 1.1.1.306
   NAD + Formaldehyde + Mycothiol <=> H+ + NADH + S-Formylmycothiol  (cytosol)
   Genes: CP102272_1_874
2. S-(hydroxymethyl)mycothiol:NAD+ oxidoreductase (rxn15991_c0), EC 1.1.1.306
   NAD + (1S,2R,3R,4S,5S,6R)-2,3,4,5,6-pentahydroxycyclohexyl 2-{[N-acetyl-S-(hydroxymethyl)-L-cysteinyl]amino}-2-deoxy-alpha-D-glucopyranoside <=> H+ + NADH + S-Formylmycothiol  (cytosol)
   Genes: CP102272_1_874

formaldehyde oxidation III (mycothiol-dependent)
1. formaldehyde:NAD+ oxidoreductase (mycothiol-formylating) (rxn03618_c0), EC 1.1.1.306
   NAD + Formaldehyde + Mycothiol <=> H+ + NADH + S-Formylmycothiol  (cytosol)
   Genes: CP102272_1_874
2. S-(hydroxymethyl)mycothiol:NAD+ oxidoreductase (rxn15991_c0), EC 1.1.1.306
   NAD + (1S,2R,3R,4S,5S,6R)-2,3,4,5,6-pentahydroxycyclohexyl 2-{[N-acetyl-S-(hydroxymethyl)-L-cysteinyl]amino}-2-deoxy-alpha-D-glucopyranoside <=> H+ + NADH + S-Formylmycothiol  (cytosol)
   Genes: CP102272_1_874

conversion of succinate to propanoate
1. Methylmalonyl-CoA carboxy-lyase (rxn03674_c0), EC 4.1.1.9
   Methylmalonyl-CoA => CO2 + Propionyl-CoA  (cytosol)
   Genes: ((CP102272_1_2283 or CP102272_1_928) and CP102272_1_925) or CP102272_1_5388
2. methylmalonyl-CoA carboxy-lyase (rxn15539_c0), EC 4.1.1.9
   H+ + L-methylmalonyl-CoA => CO2 + Propionyl-CoA  (cytosol)
   Genes: ((CP102272_1_2283 or CP102272_1_928) and CP102272_1_925) or CP102272_1_5388

ethylbenzene degradation (anaerobic)
1. Benzoyl acetate: CoA ligase (rxn03752_c0), EC 6.2.1.-
   ATP + CoA + Benzoyl acetate => PPi + AMP + Benzoyl acetyl-CoA  (cytosol)
   Genes: CP102272_1_1228 or CP102272_1_1231

clavulanate biosynthesis
1. rxn03762 (rxn03762_c0), EC 2.5.1.66
   L-Arginine + Glyceraldehyde3-phosphate => Phosphate + H+ + L-N2-(2-Carboxyethyl)arginine  (cytosol)
   Genes: CP102272_1_4575

benzoyl-CoA degradation III (anaerobic)
1. rxn03864 (rxn03864_c0), EC 1.1.1.-
   NAD + 2-Hydroxycyclohexane-1-carboxyl-CoA <=> H+ + NADH + 2-Oxocyclohexane-1-carbonyl-CoA  (cytosol)
   Genes: CP102272_1_529 or CP102272_1_530 or CP102272_1_5389

toluene degradation to benzoyl-CoA (anaerobic)
1. Benzylsuccinate fumarate-lyase (rxn03877_c0), EC 4.1.99.11
   Fumarate + Toluol => Benzylsuccinate  (cytosol)
   Genes: CP102272_1_1608 or CP102272_1_3788

adenosylcobinamideGDP salvage from cobinamide II
1. adenosylcobyric acid:(R)-1-aminopropan-2-yl phosphate ligase (rxn04384_c0), EC 6.3.1.10
   ATP + Adenosylcobyric acid + (R)-1-Aminopropan-2-yl phosphate => Phosphate + H+ + ADP + Adenosyl cobinamide phosphate  (cytosol)
   Genes: CP102272_1_2743
2. adenosylcobyric acid:(R)-1-aminopropan-2-ol ligase (ADP-forming) (rxn05054_c0), EC 6.3.1.10
   ATP + Adenosylcobyric acid + 1-Aminopropan-2-ol => Phosphate + H+ + ADP + Adenosyl cobinamide  (cytosol)
   Genes: CP102272_1_2743

aminopropanol phosphate biosynthesis I
1. L-threonine-O-3-phosphate carboxy-lyase (rxn04385_c0), EC 4.1.1.81
   H+ + L-Threonine phosphate => CO2 + (R)-1-Aminopropan-2-yl phosphate  (cytosol)
   Genes: CP102272_1_2744

melamine degradation
1. N-isopropylammelide isopropylaminohydrolase (rxn04776_c0), EC 3.5.4.42
   H2O + H+ + Ammelide <=> NH3 + Cyanuric acid  (cytosol)

pyoverdine I biosynthesis
1. L-2,4-diaminobutyrate:2-oxoglutarate 4-aminotransferase (rxn04786_c0), EC 2.6.1.76
   L-Glutamate + L-Aspartate4-semialdehyde <=> 2-Oxoglutarate + L-2,4-Diaminobutyrate  (cytosol)
   Genes: CP102272_1_1570

rhizobactin 1021 biosynthesis
1. L-2,4-diaminobutyrate:2-oxoglutarate 4-aminotransferase (rxn04786_c0), EC 2.6.1.76
   L-Glutamate + L-Aspartate4-semialdehyde <=> 2-Oxoglutarate + L-2,4-Diaminobutyrate  (cytosol)
   Genes: CP102272_1_1570

ectoine degradation
1. L-2,4-diaminobutyrate:2-oxoglutarate 4-aminotransferase (rxn04786_c0), EC 2.6.1.76
   L-Glutamate + L-Aspartate4-semialdehyde <=> 2-Oxoglutarate + L-2,4-Diaminobutyrate  (cytosol)
   Genes: CP102272_1_1570

baumannoferrin biosynthesis
1. L-2,4-diaminobutyrate:2-oxoglutarate 4-aminotransferase (rxn04786_c0), EC 2.6.1.76
   L-Glutamate + L-Aspartate4-semialdehyde <=> 2-Oxoglutarate + L-2,4-Diaminobutyrate  (cytosol)
   Genes: CP102272_1_1570

sulfoacetaldehyde degradation II
1. sulfoacetaldehyde:NAD+ oxidoreductase (rxn04789_c0), EC 1.2.1.73
   H2O + NAD + Sulfoacetaldehyde <=> 2 H+ + NADH + Sulfoacetate  (cytosol)
   Genes: CP102272_1_873

coenzyme M biosynthesis I
1. (R)-2-hydroxyacid:NAD+ oxidoreductase (rxn04934_c0), EC 1.1.1.337
   NAD + (2R)-3-Sulfolactate <=> H+ + NADH + 3-Sulfopyruvate  (cytosol)
   Genes: CP102272_1_3380 or CP102272_1_441

cyanate degradation
1. carbamate hydro-lyase (rxn05064_c0), EC 3.5.1.110, 4.2.1.104
   2 H+ + Carbamate <=> CO2 + NH3  (cytosol)

urea degradation I
1. carbamate hydro-lyase (rxn05064_c0), EC 3.5.1.110, 4.2.1.104
   2 H+ + Carbamate <=> CO2 + NH3  (cytosol)

uracil degradation III
1. carbamate hydro-lyase (rxn05064_c0), EC 3.5.1.110, 4.2.1.104
   2 H+ + Carbamate <=> CO2 + NH3  (cytosol)

S-methyl-5-thio-alpha-D-ribose 1-phosphate degradation I
1. 2,3-diketo-5-methylthiopentyl-1-phosphate keto---enol-isomerase (rxn05105_c0), EC 5.3.2.5
   2-Hydroxy-3-keto-5-methylthiopentenyl-1-phosphate => 2,3-diketo5-methylthio-1-phosphopentane  (cytosol)
   Genes: CP102272_1_3964

putrescine degradation II
1. gamma-glutamyl-gamma aminobutyric acid dehydrogenase (rxn05127_c0), EC 1.2.1.99
   H2O + NADP + gamma-glutamyl-gamma-butyraldehyde => 2 H+ + NADPH + gamma-Glutamyl-GABA  (cytosol)
   Genes: CP102272_1_873

candicidin biosynthesis
1. Acetyl-CoA carbon-dioxide ligase (rxn05321_c0), EC 2.1.3.15
   Acetyl-CoA + carboxybiotin => Malonyl-CoA + BIOT  (cytosol)
   Genes: CP102272_1_5384
2. Acetyl-CoA:carbon-dioxide ligase (ADP-forming) (rxn06673_c0), EC 2.1.3.15
   Acetyl-CoA + Carboxybiotin-carboxyl-carrier protein => Malonyl-CoA + Holo-[carboxylase]  (cytosol)
   Genes: CP102272_1_5384

bryostatin biosynthesis
1. Malonyl-CoA:[acyl-carrier-protein] S-malonyltransferase (rxn05465_c0), EC 2.3.1.85, 2.3.1.86
   Malonyl-CoA + ACP => CoA + Malonyl-acyl-carrierprotein-  (cytosol)
   Genes: CP102272_1_292 or CP102272_1_3708 or CP102272_1_5389 or CP102272_1_5390

pederin biosynthesis
1. Malonyl-CoA:[acyl-carrier-protein] S-malonyltransferase (rxn05465_c0), EC 2.3.1.85, 2.3.1.86
   Malonyl-CoA + ACP => CoA + Malonyl-acyl-carrierprotein-  (cytosol)
   Genes: CP102272_1_292 or CP102272_1_3708 or CP102272_1_5389 or CP102272_1_5390

PWY-8438
1. Malonyl-CoA:[acyl-carrier-protein] S-malonyltransferase (rxn05465_c0), EC 2.3.1.85, 2.3.1.86
   Malonyl-CoA + ACP => CoA + Malonyl-acyl-carrierprotein-  (cytosol)
   Genes: CP102272_1_292 or CP102272_1_3708 or CP102272_1_5389 or CP102272_1_5390

mycobactin biosynthesis
1. Malonyl-CoA:[acyl-carrier-protein] S-malonyltransferase (rxn05465_c0), EC 2.3.1.85, 2.3.1.86
   Malonyl-CoA + ACP => CoA + Malonyl-acyl-carrierprotein-  (cytosol)
   Genes: CP102272_1_292 or CP102272_1_3708 or CP102272_1_5389 or CP102272_1_5390

L-glutamate biosynthesis V
1. L-Glutamate:ferredoxin oxidoreductase (transaminating) (rxn05760_c0), EC 1.4.7.1
   2 H+ + 2-Oxoglutarate + L-Glutamine + 2 Reducedferredoxin => 2 L-Glutamate + 2 Oxidizedferredoxin  (cytosol)
   Genes: CP102272_1_3075

pyruvate fermentation to acetone
1. pyruvate ferredoxin oxidoreductase (rxn05938_c0), EC 1.2.7.1
   H+ + CO2 + Acetyl-CoA + 2 Reducedferredoxin <=> Pyruvate + CoA + 2 Oxidizedferredoxin  (cytosol)

pyruvate fermentation to hexanol (engineered)
1. pyruvate ferredoxin oxidoreductase (rxn05938_c0), EC 1.2.7.1
   H+ + CO2 + Acetyl-CoA + 2 Reducedferredoxin <=> Pyruvate + CoA + 2 Oxidizedferredoxin  (cytosol)

PWY-8275
1. pyruvate ferredoxin oxidoreductase (rxn05938_c0), EC 1.2.7.1
   H+ + CO2 + Acetyl-CoA + 2 Reducedferredoxin <=> Pyruvate + CoA + 2 Oxidizedferredoxin  (cytosol)

PYR-ACCOA-FROX
1. pyruvate ferredoxin oxidoreductase (rxn05938_c0), EC 1.2.7.1
   H+ + CO2 + Acetyl-CoA + 2 Reducedferredoxin <=> Pyruvate + CoA + 2 Oxidizedferredoxin  (cytosol)

queuosine biosynthesis
1. tRNA-guanine:queuine tRNA-ribosyltransferase (rxn06485_c0), EC 2.4.2.29
   Base Q + tRNA guanine <=> H+ + Guanine + tRNA queuine  (cytosol)
   Genes: CP102272_1_4785

queuosine biosynthesis II (queuine salvage)
1. tRNA-guanine:queuine tRNA-ribosyltransferase (rxn06485_c0), EC 2.4.2.29
   Base Q + tRNA guanine <=> H+ + Guanine + tRNA queuine  (cytosol)
   Genes: CP102272_1_4785

queuosine biosynthesis III (queuosine salvage)
1. tRNA-guanine:queuine tRNA-ribosyltransferase (rxn06485_c0), EC 2.4.2.29
   Base Q + tRNA guanine <=> H+ + Guanine + tRNA queuine  (cytosol)
   Genes: CP102272_1_4785

citrate lyase activation
1. Acetate:citrate-(pro-3S)-lyase(thiol-form) ligase (AMP-forming) (rxn06694_c0), EC 6.2.1.22
   ATP + Acetate + Citrate (pro-3S)-lyase (thiol form) => PPi + H+ + AMP + Citrate (pro-3S)-lyase (acetyl form)  (cytosol)
   Genes: CP102272_1_3360
2. 1-hydroxyphenazine synthase (rxn13787_c0), EC 2.8.3.10
   H+ + O2 + NADH + phenazine-1-carboxylic acid <=> H2O + CO2 + NAD + 1-hydroxyphenazine  (cytosol)
   Genes: (CP102272_1_3354 or CP102272_1_3712) and (CP102272_1_3355 or CP102272_1_3711)

atrazine degradation III
1. Atrazine chlorohydrolase (rxn06933_c0), EC 3.8.1.8
   H2O + Atrazine <=> H+ + Hydroxyatrazine + Cl-  (cytosol)
   Genes: CP102272_1_2160

hydrogen production VI
1. carbon monoxide dehydrogenase/acetyl-CoA synthase (CODH/ACS) (rxn15962_c0), EC 1.2.7.4
   H+ + Acetyl-CoA + H4MPT => CoA + CO + 5-Methyl-H4MPT  (cytosol)
   Genes: CP102272_1_901 Closed in the default model.
2. carbon-monoxide,water:ferredoxin oxidoreductase (rxn07189_c0), EC 1.2.7.4
   H2O + 2 Oxidizedferredoxin + CO <=> 3 H+ + CO2 + 2 Reducedferredoxin  (cytosol)
   Genes: CP102272_1_901

vancomycin resistance I
1. D-Ala-D-Ala dipeptidase (rxn07466_c0), EC 3.4.13.22
   H2O + Ala-Ala => 2 D-Alanine  (cytosol)

beta myrcene degradation
1. rxn07875 (rxn07875_c0), EC 1.2.1.86
   H2O + NAD + Geranial <=> 2 H+ + NADH + Geranic acid  (cytosol)
   Genes: CP102272_1_873

L-carnitine degradation I
1. Carnitine/butyrobetaine antiporter (periplasm) (rxn08263_c0)
   gamma-butyrobetaine [cytosol] + Carnitine [extracellular space] <=> gamma-butyrobetaine [extracellular space] + Carnitine [cytosol]
   Genes: CP102272_1_1329 or CP102272_1_840
2. 1-hydroxyphenazine synthase (rxn13787_c0), EC 2.8.3.10
   H+ + O2 + NADH + phenazine-1-carboxylic acid <=> H2O + CO2 + NAD + 1-hydroxyphenazine  (cytosol)
   Genes: (CP102272_1_3354 or CP102272_1_3712) and (CP102272_1_3355 or CP102272_1_3711)

L-galactonate degradation
1. L-galactonate oxidoreductase (rxn08575_c0), EC 1.1.1.414
   NAD + L-Galactonate <=> H+ + NADH + D-Tagaturonate  (cytosol)
   Genes: CP102272_1_3884 or CP102272_1_4054 or CP102272_1_4147 or CP102272_1_5129

2-deoxy-D-ribose degradation II
1. ATP:(R)-glycerate 2-phosphotransferase (rxn08647_c0), EC 2.7.1.165
   ATP + Glycerate => H+ + ADP + 2-Phospho-D-glycerate  (cytosol)
   Genes: CP102272_1_1854

2-O-alpha-mannosyl-D-glycerate degradation
1. 2-O-(6-phospho-alpha-D-mannosyl)-D-glycerate 6-phosphomannohydrolase (rxn08884_c0), EC 3.2.1.170
   H2O + 2(alpha-D-Mannosyl-6-phosphate)-D-glycerate => H+ + D-mannose-6-phosphate + Glycerate  (cytosol)
   Genes: CP102272_1_4405
2. ATP:(R)-glycerate 2-phosphotransferase (rxn08647_c0), EC 2.7.1.165
   ATP + Glycerate => H+ + ADP + 2-Phospho-D-glycerate  (cytosol)
   Genes: CP102272_1_1854

glycolate and glyoxylate degradation II
1. Glycolate oxidase (rxn08655_c0), EC 1.1.99.14
   Glycolate + Ubiquinone-8 => Glyoxalate + Ubiquinol-8  (cytosol)
2. Glycolate:(FAD) 2-oxidoreductase (rxn11933_c0), EC 1.1.99.14
   H+ + Glycolate + FAD => Glyoxalate + FADH2  (cytosol)

glycolate and glyoxylate degradation III
1. Glycolate oxidase (rxn08655_c0), EC 1.1.99.14
   Glycolate + Ubiquinone-8 => Glyoxalate + Ubiquinol-8  (cytosol)
2. Glycolate:(FAD) 2-oxidoreductase (rxn11933_c0), EC 1.1.99.14
   H+ + Glycolate + FAD => Glyoxalate + FADH2  (cytosol)

creatinine degradation III
1. beta-ketoacyl-ACP synthase (2) (rxn08766_c0), EC 2.3.1.180
   H+ + Acetyl-CoA + Malonyl-acyl-carrierprotein- => CO2 + CoA + Acetoacetyl-ACP  (cytosol)
   Genes: CP102272_1_5393

malonate degradation I (biotin-independent)
1. malonyl-[acyl-carrier-protein] carboxy-lyase (rxn08861_c0), EC 2.3.1.-, 2.3.1.41, 4.1.1.-
   H+ + Malonyl-acyl-carrierprotein- => CO2 + Acetyl-ACP  (cytosol)

pyruvate to cytochrome bo oxidase electron transfer
1. pyruvic (cytochrome b1) dehydrogenase (rxn09167_c0), EC 1.2.5.1
   H2O + Pyruvate + Ubiquinone-8 => CO2 + Acetate + Ubiquinol-8  (cytosol)
   Genes: CP102272_1_4575

pyruvate to cytochrome bd oxidase electron transfer
1. pyruvic (cytochrome b1) dehydrogenase (rxn09167_c0), EC 1.2.5.1
   H2O + Pyruvate + Ubiquinone-8 => CO2 + Acetate + Ubiquinol-8  (cytosol)
   Genes: CP102272_1_4575

L-arginine degradation VII (arginase 3 pathway)
1. rxn11040 (rxn11040_c0), EC 1.1.1.44
   NAD + 6-Phospho-D-gluconate => CO2 + NADH + D-Ribulose5-phosphate  (cytosol)
   Genes: CP102272_1_5195

L-ornithine degradation I (L-proline biosynthesis)
1. rxn11040 (rxn11040_c0), EC 1.1.1.44
   NAD + 6-Phospho-D-gluconate => CO2 + NADH + D-Ribulose5-phosphate  (cytosol)
   Genes: CP102272_1_5195

L-proline biosynthesis II (from arginine)
1. rxn11040 (rxn11040_c0), EC 1.1.1.44
   NAD + 6-Phospho-D-gluconate => CO2 + NADH + D-Ribulose5-phosphate  (cytosol)
   Genes: CP102272_1_5195

L-malate degradation I
1. malolactic enzyme (rxn11132_c0), EC 4.1.1.101
   H+ + L-Malate => CO2 + L-Lactate  (cytosol)
   Genes: CP102272_1_5240 or CP102272_1_5439

fructosyllysine and glucosyllysine metabolism
1. rxn11511 (rxn11511_c0), EC 3.5.-.-
   H2O + Fructoselysine 6-phosphate <=> H+ + D-glucose-6-phosphate + L-Lysine  (cytosol)
   Genes: CP102272_1_2702

taurine biosynthesis II
1. (R)-4'-Phosphopantothenate:L-cysteine ligase (rxn12512_c0), EC 6.3.2.5
   ATP + L-Cysteine + 4-phosphopantothenate => PPi + 2 H+ + AMP + (R)-4'-Phosphopantothenoyl-L-cysteine  (cytosol)
   Genes: CP102272_1_2306

ubiquinol-9 biosynthesis (prokaryotic)
1. Phenylacrylic acid decarboxylase (rxn13044_c0), EC 4.1.1.98
   H+ + Nonaprenyl-4-hydroxybenzoate => CO2 + 2-nonaprenylphenol  (cytosol)
   Genes: CP102272_1_1342

plastoquinol-9 biosynthesis II
1. Phenylacrylic acid decarboxylase (rxn13044_c0), EC 4.1.1.98
   H+ + Nonaprenyl-4-hydroxybenzoate => CO2 + 2-nonaprenylphenol  (cytosol)
   Genes: CP102272_1_1342

4-toluenecarboxylate degradation
1. 1-hydroxyphenazine synthase (rxn13787_c0), EC 2.8.3.10
   H+ + O2 + NADH + phenazine-1-carboxylic acid <=> H2O + CO2 + NAD + 1-hydroxyphenazine  (cytosol)
   Genes: (CP102272_1_3354 or CP102272_1_3712) and (CP102272_1_3355 or CP102272_1_3711)

phenazine-1-carboxylate biosynthesis
1. (2S)-2-amino-4-deoxychorismate:L-glutamate aminotransferase (rxn13982_c0), EC 2.6.1.86
   L-Glutamate + 2-Amino-2-deoxyisochorismate <=> H+ + L-Glutamine + Chorismate  (cytosol)
   Genes: CP102272_1_367

diazepinomicin biosynthesis
1. (2S)-2-amino-4-deoxychorismate:L-glutamate aminotransferase (rxn13982_c0), EC 2.6.1.86
   L-Glutamate + 2-Amino-2-deoxyisochorismate <=> H+ + L-Glutamine + Chorismate  (cytosol)
   Genes: CP102272_1_367

L-ascorbate biosynthesis VI (engineered pathway)
1. 2-dehydro-L-idonate:NADP+ 5-oxidoreductase (rxn14063_c0), EC 1.1.1.346
   NADP + L-Sorbosonate <=> H+ + NADPH + 2,5-diketo-D-gluconate  (cytosol)
   Genes: CP102272_1_1776

dimethylsulfoniopropanoate biosynthesis III (algae and phytoplankton)
1. L-methionine:2-oxo-acid aminotransferase (rxn14382_c0), EC 2.6.1.88
   L-Methionine + 2-Oxo acid <=> H+ + 4-methylthio 2-oxobutyrate + L-Amino acid  (cytosol)
   Genes: CP102272_1_3741

ethylene biosynthesis III (microbes)
1. L-methionine:2-oxo-acid aminotransferase (rxn14382_c0), EC 2.6.1.88
   L-Methionine + 2-Oxo acid <=> H+ + 4-methylthio 2-oxobutyrate + L-Amino acid  (cytosol)
   Genes: CP102272_1_3741

succinate fermentation to butanoate
1. succinate-semialdehyde:NADP+ oxidoreductase (CoA-acylating) (rxn16140_c0), EC 1.2.1.76
   H+ + NADPH + Succinyl-CoA <=> NADP + CoA + 4-Oxobutanoate  (cytosol)
   Genes: CP102272_1_1619 or CP102272_1_641
2. Butyryl-CoA dehydrogenase (Etf complex) (rxn90001_c0), EC 1.3.1.109
   2 NADH + Crotonyl-CoA + 2 Oxidizedferredoxin => 2 NAD + Butyryl-CoA + 2 Reducedferredoxin  (cytosol)
   Genes: CP102272_1_300 or CP102272_1_301

hydrogen production I
1. electron bifurcating hydrogenase (NAD, ferredoxin) (rxn16350_c0), EC 1.12.1.4
   3 H+ + NADH + 2 Reducedferredoxin => NAD + 2 Oxidizedferredoxin + 2 H2  (cytosol)
   Genes: CP102272_1_1389

NADH repair (prokaryotes)
1. ADP-dependent NAD(P)H-hydrate dehydratase (rxn23414_c0), EC 4.2.1.136
   ADP + (6S)-6-beta-Hydroxy-1,4,5,6-tetrahydronicotinamide-adenine dinucleotide 2'-phosphate => Phosphate + 3 H+ + NADPH + AMP  (cytosol)
   Genes: CP102272_1_2817
2. ADP-dependent NAD(P)H-hydrate dehydratase (rxn26454_c0), EC 4.2.1.136
   ADP + (6S)-6-beta-Hydroxy-1,4,5,6-tetrahydronicotinamide-adenine dinucleotide => Phosphate + 2 H+ + NADH + AMP  (cytosol)
   Genes: CP102272_1_2817

NADPH repair (prokaryotes)
1. ADP-dependent NAD(P)H-hydrate dehydratase (rxn23414_c0), EC 4.2.1.136
   ADP + (6S)-6-beta-Hydroxy-1,4,5,6-tetrahydronicotinamide-adenine dinucleotide 2'-phosphate => Phosphate + 3 H+ + NADPH + AMP  (cytosol)
   Genes: CP102272_1_2817
2. ADP-dependent NAD(P)H-hydrate dehydratase (rxn26454_c0), EC 4.2.1.136
   ADP + (6S)-6-beta-Hydroxy-1,4,5,6-tetrahydronicotinamide-adenine dinucleotide => Phosphate + 2 H+ + NADH + AMP  (cytosol)
   Genes: CP102272_1_2817

[2Fe-2S] iron-sulfur cluster biosynthesis
1. RXN-9787 (rxn25837_c0), EC 2.8.1.7
   L-Cysteine + a [ThiI sulfur-carrier protein]-L-cysteine => L-Alanine + a ThiI persulfide  (cytosol)
   Genes: CP102272_1_1093 or CP102272_1_4038 or CP102272_1_4401
2. RXN-9788 (rxn25838_c0), EC 2.8.1.7
   2 Reducedferredoxin + a ThiI persulfide + Adenylated-ThiS-Proteins => AMP + 2 Oxidizedferredoxin + a [ThiI sulfur-carrier protein]-L-cysteine + C-terminal Gly-NH-CH(2)-C(O)SH residue  (cytosol)
   Genes: CP102272_1_1093 or CP102272_1_4038 or CP102272_1_4401

tRNA-uridine 2-thiolation and selenation (bacteria)
1. RXN-9787 (rxn25837_c0), EC 2.8.1.7
   L-Cysteine + a [ThiI sulfur-carrier protein]-L-cysteine => L-Alanine + a ThiI persulfide  (cytosol)
   Genes: CP102272_1_1093 or CP102272_1_4038 or CP102272_1_4401
2. RXN-9788 (rxn25838_c0), EC 2.8.1.7
   2 Reducedferredoxin + a ThiI persulfide + Adenylated-ThiS-Proteins => AMP + 2 Oxidizedferredoxin + a [ThiI sulfur-carrier protein]-L-cysteine + C-terminal Gly-NH-CH(2)-C(O)SH residue  (cytosol)
   Genes: CP102272_1_1093 or CP102272_1_4038 or CP102272_1_4401

bis(guanylyl molybdopterin) cofactor sulfurylation
1. RXN-9787 (rxn25837_c0), EC 2.8.1.7
   L-Cysteine + a [ThiI sulfur-carrier protein]-L-cysteine => L-Alanine + a ThiI persulfide  (cytosol)
   Genes: CP102272_1_1093 or CP102272_1_4038 or CP102272_1_4401
2. RXN-9788 (rxn25838_c0), EC 2.8.1.7
   2 Reducedferredoxin + a ThiI persulfide + Adenylated-ThiS-Proteins => AMP + 2 Oxidizedferredoxin + a [ThiI sulfur-carrier protein]-L-cysteine + C-terminal Gly-NH-CH(2)-C(O)SH residue  (cytosol)
   Genes: CP102272_1_1093 or CP102272_1_4038 or CP102272_1_4401

cytidylyl molybdenum cofactor sulfurylation
1. RXN-9787 (rxn25837_c0), EC 2.8.1.7
   L-Cysteine + a [ThiI sulfur-carrier protein]-L-cysteine => L-Alanine + a ThiI persulfide  (cytosol)
   Genes: CP102272_1_1093 or CP102272_1_4038 or CP102272_1_4401
2. RXN-9788 (rxn25838_c0), EC 2.8.1.7
   2 Reducedferredoxin + a ThiI persulfide + Adenylated-ThiS-Proteins => AMP + 2 Oxidizedferredoxin + a [ThiI sulfur-carrier protein]-L-cysteine + C-terminal Gly-NH-CH(2)-C(O)SH residue  (cytosol)
   Genes: CP102272_1_1093 or CP102272_1_4038 or CP102272_1_4401

L-alanine biosynthesis III
1. RXN-9787 (rxn25837_c0), EC 2.8.1.7
   L-Cysteine + a [ThiI sulfur-carrier protein]-L-cysteine => L-Alanine + a ThiI persulfide  (cytosol)
   Genes: CP102272_1_1093 or CP102272_1_4038 or CP102272_1_4401
2. RXN-9788 (rxn25838_c0), EC 2.8.1.7
   2 Reducedferredoxin + a ThiI persulfide + Adenylated-ThiS-Proteins => AMP + 2 Oxidizedferredoxin + a [ThiI sulfur-carrier protein]-L-cysteine + C-terminal Gly-NH-CH(2)-C(O)SH residue  (cytosol)
   Genes: CP102272_1_1093 or CP102272_1_4038 or CP102272_1_4401

choline degradation III
1. choline trimethylamine-lyase (acetaldehyde-forming) (rxn40127_c0), EC 4.3.99.4
   Choline => Acetaldehyde + (CH3)3N  (cytosol)
   Genes: CP102272_1_1608 or CP102272_1_2243 or CP102272_1_275 or CP102272_1_3788

PWY-8431
1. 2-iminopropanoate deaminase (rxn44493_c0), EC 3.5.99.10
   H2O + 2-iminiopropanoate => Pyruvate + NH3  (cytosol)

D-serine degradation
1. 2-iminopropanoate deaminase (rxn44493_c0), EC 3.5.99.10
   H2O + 2-iminiopropanoate => Pyruvate + NH3  (cytosol)

tetrahydromethanopterin biosynthesis
1. 7,8-dihydropterin-6-yl-methyl-4-(?-D-ribofuranosyl)aminobenzene 5'-phosphate synthase (rxn46822_c0), EC 2.5.1.105
   [1-(2-amino-7-methyl-4-oxo-7,8-dihydro-3H-pteridin-6-yl)]ethyl diphosphate + (1S)-1-(4-aminophenyl)-1,4-anhydro-5-O-phosphonato-D-ribitol => PPi + [1-(2-amino-7-methyl-4-oxo-7,8-dihydro-3H-pteridin-6-yl)]ethyl-4-(beta-D-ribofuranosyl)aminobenzene 5'-phosphate  (cytosol)
   Genes: CP102272_1_4465

NADP-RED-FD-NADH
1. Coupled NADP reduction via ferredoxin and NADH (Nfn) (rxn90018_c0), EC 1.6.1.4
   H+ + NADH + 2 NADP + 2 Reducedferredoxin => NAD + 2 NADPH + 2 Oxidizedferredoxin  (cytosol)
   Genes: CP102272_1_4202

NA-TRANSLOCATING-RNF
1. Na(+)-translocating ferredoxin:NAD(+) oxidoreductase complex (rxn90053_c0)
   H+ [cytosol] + NAD [cytosol] + 2 Na+ [cytosol] + 2 Reducedferredoxin [cytosol] => NADH [cytosol] + 2 Na+ [extracellular space] + 2 Oxidizedferredoxin [cytosol]
   Genes: CP102272_1_2332 and CP102272_1_2333 and CP102272_1_2336 and CP102272_1_2337

(1,4)-beta-D-xylan degradation
1. Extracellular xylooligosaccharide degradation (rxn90114_c0), EC 3.2.1.37
   9 H2O + Xylan-b-1-4-e0 => 10 Xylose  (extracellular space)
   Genes: CP102272_1_1178 or CP102272_1_1179 or CP102272_1_1180 or CP102272_1_1722 or CP102272_1_1933 or CP102272_1_1962 or CP102272_1_2055 or CP102272_1_3055 or CP102272_1_4557 or CP102272_1_4619 or CP102272_1_4776

trehalose biosynthesis V
1. debranching enzyme, glycogen α-1,6-glucanohydrolase (rxn90123_c0), EC 3.2.1.68
   H2O + Glycogen => Maltose + Amylotriose  (extracellular space)
   Genes: CP102272_1_3879

dissimilatory sulfate reduction I (to hydrogen sufide))
1. dissimilatory sufite reductase (rxn90127_c0)
   3 H+ + NADH + Sulfite + [DsrC]-dithiol-c0 => 3 H2O + NAD + [DsrC]-trisulfide-c0  (cytosol)
   Genes: (CP102272_1_2595 or CP102272_1_2652) and (CP102272_1_2596 or CP102272_1_2653)

sulfur oxidation IV (intracellular sulfur)
1. dissimilatory sufite reductase (rxn90127_c0)
   3 H+ + NADH + Sulfite + [DsrC]-dithiol-c0 => 3 H2O + NAD + [DsrC]-trisulfide-c0  (cytosol)
   Genes: (CP102272_1_2595 or CP102272_1_2652) and (CP102272_1_2596 or CP102272_1_2653)

SKATOLE-PWY-GS
1. Indoleacetate decarboxylase (rxn90146_c0), EC 4.1.1.115
   H+ + Indoleacetate => CO2 + Skatole  (cytosol)
   Genes: CP102272_1_1608 or CP102272_1_3788